# Metabolic pathways - Aquipseudomonas alcaligenes (part 4 of 8)
KEGG pathway palc01100
Organism: Aquipseudomonas alcaligenes (Prokaryotes > Bacteria > other Gammaproteobacteria > Aquipseudomonas)
Genes are placed on KEGG's reference pathway by orthology. The organism may not use every step.
Only part of this genome's gene assignments is listed here.

Leucine biosynthesis, 2-oxoisovalerate => 2-oxoisocaproate (module M00432, complete in this genome):
Step 1: 3-Methyl-2-oxobutanoic acid + Acetyl-CoA <=> alpha-Isopropylmalate. alpha-Isopropylmalate + CoA <=> Acetyl-CoA + 3-Methyl-2-oxobutanoic acid + H2O (R01213, EC 2.3.3.13). Catalysed by 2-isopropylmalate synthase: A0T30_17660.
Step 2: alpha-Isopropylmalate => (2R,3S)-3-Isopropylmalate. alpha-Isopropylmalate <=> 2-Isopropylmaleate + H2O (R03968, EC 4.2.1.33). Catalysed by 3-isopropylmalate/(R)-2-methylmalate dehydratase large subunit: A0T30_09430; 3-isopropylmalate/(R)-2-methylmalate dehydratase small subunit: A0T30_09435. Then: (2R,3S)-3-Isopropylmalate <=> 2-Isopropylmaleate + H2O (R04001, EC 4.2.1.33). Catalysed by 3-isopropylmalate/(R)-2-methylmalate dehydratase large subunit: A0T30_09430; 3-isopropylmalate/(R)-2-methylmalate dehydratase small subunit: A0T30_09435.
Step 3: (2R,3S)-3-Isopropylmalate <=> 4-Methyl-2-oxopentanoate. (2R,3S)-3-Isopropylmalate + NAD+ <=> (2S)-2-Isopropyl-3-oxosuccinate + NADH + H+ (R04426, EC 1.1.1.85). Catalysed by 3-isopropylmalate dehydrogenase: A0T30_09440. Then: 4-Methyl-2-oxopentanoate + CO2 <=> (2S)-2-Isopropyl-3-oxosuccinate (R01652). Non-enzymatic.

Fatty acid biosynthesis, initiation (module M00082, complete in this genome):
Step 1: Acetyl-CoA <=> Malonyl-CoA. ATP + Acetyl-CoA + HCO3- <=> ADP + Orthophosphate + Malonyl-CoA (R00742, EC 6.4.1.2). Catalysed by acetyl-CoA carboxylase, biotin carboxylase subunit: A0T30_06480; acetyl-CoA carboxylase carboxyl transferase subunit alpha: A0T30_07410; acetyl-CoA carboxylase carboxyl transferase subunit beta: A0T30_09470; acetyl-CoA carboxylase biotin carboxyl carrier protein: A0T30_06485.
Step 2: Malonyl-CoA <=> Malonyl-[acyl-carrier protein]. Malonyl-CoA + Acyl-carrier protein <=> CoA + Malonyl-[acyl-carrier protein] (R01626, EC 2.3.1.39). Catalysed by [acyl-carrier-protein] S-malonyltransferase: A0T30_14280, A0T30_17215.
Step 3: From the substrate of step 1: Acetyl-CoA <=> Acetyl-[acyl-carrier protein]. Reaction R01624.
Step 4: Acetyl-[acyl-carrier protein] + Malonyl-[acyl-carrier protein] <=> Acetoacetyl-[acp]. Reaction R04355 (A0T30_04175, A0T30_04455, A0T30_12955, A0T30_17145, A0T30_04440, A0T30_14265), as in step 1 of module M00083.
  Alternative to steps 3-4: Acetyl-CoA + Malonyl-[acyl-carrier protein] <=> Acetoacetyl-[acp]. Acetyl-CoA + Malonyl-[acyl-carrier protein] <=> Acetoacetyl-[acp] + CoA + CO2 (R10707, EC 2.3.1.180). Catalysed by 3-oxoacyl-[acyl-carrier-protein] synthase III: A0T30_04155; acetoacetyl-[acyl-carrier protein] synthase: A0T30_00290.

dTDP-L-Rha biosynthesis, Glc-1P => dTDP-L-Rha (module M00793, complete in this genome):
Step 1: D-Glucose 1-phosphate <=> dTDP-glucose. dTTP + D-Glucose 1-phosphate <=> Diphosphate + dTDP-glucose (R02328, EC 2.7.7.24). Catalysed by glucose-1-phosphate thymidylyltransferase: A0T30_15080.
Step 2: dTDP-glucose <=> dTDP-4-oxo-6-deoxy-D-glucose. dTDP-glucose <=> dTDP-4-oxo-6-deoxy-D-glucose + H2O (R06513, EC 4.2.1.46). Catalysed by dTDP-glucose 4,6-dehydratase: A0T30_15085.
Step 3: dTDP-4-oxo-6-deoxy-D-glucose <=> dTDP-4-dehydro-beta-L-rhamnose (R06514, EC 5.1.3.13). Catalysed by dTDP-4-dehydrorhamnose 3,5-epimerase: A0T30_11275, A0T30_15075.
Step 4: dTDP-4-dehydro-beta-L-rhamnose <=> dTDP-L-rhamnose. dTDP-L-rhamnose + NADP+ <=> dTDP-4-dehydro-beta-L-rhamnose + NADPH + H+ (R02777, EC 1.1.1.133). Catalysed by dTDP-4-dehydrorhamnose reductase: A0T30_15070, A0T30_19550.

Lipoic acid biosynthesis, plants and bacteria, octanoyl-ACP => dihydrolipoyl-E2/H (module M00881, complete in this genome):
Step 1: Octanoyl-[acp] <=> [Lipoyl-carrier protein E2]-N6-octanoyl-L-lysine. Octanoyl-[acp] + Lipoyl-carrier protein E2 <=> [Lipoyl-carrier protein E2]-N6-octanoyl-L-lysine + Acyl-carrier protein (R12427, EC 2.3.1.181). Catalysed by lipoyl(octanoyl) transferase: A0T30_05140.
Step 2: [Lipoyl-carrier protein E2]-N6-octanoyl-L-lysine <=> Enzyme N6-(dihydrolipoyl)lysine. [Lipoyl-carrier protein E2]-N6-octanoyl-L-lysine + [Fe-S] cluster scaffold protein carrying a [4Fe-4S]2+ cluster + 2 S-Adenosyl-L-methionine + 2 Reduced [2Fe-2S] ferredoxin + 8 H+ <=> Enzyme N6-(dihydrolipoyl)lysine + [Fe-S] cluster scaffold protein + 2 Hydrogen sulfide + 4 Fe2+ + 2 L-Methionine + 2 5'-Deoxyadenosine + 2 Oxidized [2Fe-2S] ferredoxin (R12423, EC 2.8.1.8). Catalysed by lipoyl synthase: A0T30_05145.
Step 3: From the substrate of step 1: Octanoyl-[acp] <=> [Glycine cleavage system H]-N6-octanoyl-L-lysine. Octanoyl-[acp] + Glycine cleavage system H <=> [Glycine cleavage system H]-N6-octanoyl-L-lysine + Acyl-carrier protein (R12428, EC 2.3.1.181). Catalysed by lipoyl(octanoyl) transferase: A0T30_05140.
Step 4: [Glycine cleavage system H]-N6-octanoyl-L-lysine <=> Dihydrolipoylprotein. [Glycine cleavage system H]-N6-octanoyl-L-lysine + [Fe-S] cluster scaffold protein carrying a [4Fe-4S]2+ cluster + 2 S-Adenosyl-L-methionine + 2 Reduced [2Fe-2S] ferredoxin + 8 H+ <=> Dihydrolipoylprotein + [Fe-S] cluster scaffold protein + 2 Hydrogen sulfide + 4 Fe2+ + 2 L-Methionine + 2 5'-Deoxyadenosine + 2 Oxidized [2Fe-2S] ferredoxin (R12424, EC 2.8.1.8). Catalysed by lipoyl synthase: A0T30_05145.

UDP-MurNAc biosynthesis, anhMurNAc => UDP-MurNAc (module M00996, complete in this genome):
Step 1: 1,6-Anhydro-N-acetyl-beta-muramate <=> N-Acetylmuramic acid 6-phosphate. ATP + 1,6-Anhydro-N-acetyl-beta-muramate + H2O <=> ADP + N-Acetylmuramic acid 6-phosphate (R12755, EC 2.7.1.170). Catalysed by anhydro-N-acetylmuramic acid kinase: A0T30_19930.
Step 2: N-Acetylmuramic acid 6-phosphate <=> N-Acetylmuramate. N-Acetylmuramic acid 6-phosphate + H2O <=> N-Acetylmuramate + Orthophosphate (R11785, EC 3.1.3.105). Catalysed by N-acetyl-D-muramate 6-phosphate phosphatase: A0T30_15235.
Step 3: N-Acetylmuramate <=> N-Acetylmuramic acid alpha-1-phosphate. N-Acetylmuramate + ATP <=> N-Acetylmuramic acid alpha-1-phosphate + ADP (R11024, EC 2.7.1.221). Catalysed by N-acetylmuramate 1-kinase: A0T30_20075.
Step 4: N-Acetylmuramic acid alpha-1-phosphate <=> UDP-N-acetylmuramate. N-Acetylmuramic acid alpha-1-phosphate + UTP <=> UDP-N-acetylmuramate + Diphosphate (R11025, EC 2.7.7.99). Catalysed by N-acetyl-alpha-D-muramate 1-phosphate uridylyltransferase: A0T30_20070.

Serine biosynthesis, glycerate-3P => serine (module M00020, complete in this genome):
Step 1: 3-Phospho-D-glycerate <=> 3-Phosphonooxypyruvate. 3-Phospho-D-glycerate + NAD+ <=> 3-Phosphonooxypyruvate + NADH + H+ (R01513, EC 1.1.1.95). Catalysed by D-3-phosphoglycerate dehydrogenase / 2-oxoglutarate reductase: A0T30_03185.
Step 2: 3-Phosphonooxypyruvate <=> O-Phospho-L-serine. O-Phospho-L-serine + 2-Oxoglutarate <=> 3-Phosphonooxypyruvate + L-Glutamate (R04173, EC 2.6.1.52). Catalysed by phosphoserine aminotransferase: A0T30_15210.
Step 3: O-Phospho-L-serine <=> L-Serine. O-Phospho-L-serine + H2O <=> L-Serine + Orthophosphate (R00582, EC 3.1.3.3). Catalysed by phosphoserine phosphatase: A0T30_04820; phosphoserine / homoserine phosphotransferase: thrH.

Phenylalanine biosynthesis, chorismate => phenylpyruvate => phenylalanine (module M00024, complete in this genome):
Step 1: Chorismate <=> Prephenate (R01715, EC 5.4.99.5). Catalysed by chorismate mutase / prephenate dehydratase: A0T30_15205.
Step 2: Prephenate <=> Phenylpyruvate. Prephenate <=> Phenylpyruvate + H2O + CO2 (R01373, EC 4.2.1.51). Catalysed by chorismate mutase / prephenate dehydratase: A0T30_15205.
Step 3: Phenylpyruvate <=> L-Phenylalanine. L-Phenylalanine + 2-Oxoglutarate <=> Phenylpyruvate + L-Glutamate (R00694, EC 2.6.1.1, 2.6.1.57, 2.6.1.9). Catalysed by aspartate aminotransferase: A0T30_14760; histidinol-phosphate aminotransferase: A0T30_05695, A0T30_15200; aromatic-amino-acid transaminase: A0T30_09330.

Tyrosine biosynthesis, chorismate => arogenate => tyrosine (module M00040, complete in this genome):
Step 1: Chorismate <=> Prephenate. Reaction R01715 (A0T30_15205), as in step 1 of module M00024.
Step 2: Prephenate <=> L-Arogenate. Oxaloacetate + L-Arogenate <=> L-Aspartate + Prephenate (R01731, EC 2.6.1.57). Catalysed by aromatic-amino-acid transaminase: A0T30_09330.
Step 3: L-Arogenate <=> L-Tyrosine. L-Arogenate + NAD+ <=> L-Tyrosine + CO2 + NADH + H+ (R00732, EC 1.3.1.43). Catalysed by cyclohexadieny/prephenate dehydrogenase / 3-phosphoshikimate 1-carboxyvinyltransferase: A0T30_15195.

Proline biosynthesis, glutamate => proline (module M00015, complete in this genome):
Step 1: L-Glutamate <=> L-Glutamyl 5-phosphate. ATP + L-Glutamate <=> ADP + L-Glutamyl 5-phosphate (R00239, EC 2.7.2.11). Catalysed by glutamate 5-kinase: A0T30_18870.
Step 2: L-Glutamyl 5-phosphate <=> L-Glutamate 5-semialdehyde. L-Glutamate 5-semialdehyde + Orthophosphate + NADP+ <=> L-Glutamyl 5-phosphate + NADPH + H+ (R03313, EC 1.2.1.41). Catalysed by glutamate-5-semialdehyde dehydrogenase: A0T30_05090.
Step 3: L-Glutamate 5-semialdehyde <=> (S)-1-Pyrroline-5-carboxylate. L-Glutamate 5-semialdehyde <=> (S)-1-Pyrroline-5-carboxylate + H2O (R03314). Non-enzymatic.
Step 4: (S)-1-Pyrroline-5-carboxylate <=> L-Proline. L-Proline + NADP+ <=> (S)-1-Pyrroline-5-carboxylate + NADPH + H+ (R01251, EC 1.5.1.2). Catalysed by pyrroline-5-carboxylate reductase: A0T30_03480.

Dissimilatory nitrate reduction, nitrate => ammonia (module M00530, complete in this genome):
Step 1: Nitrate <=> Nitrite. Nitrite + Acceptor + H2O <=> Nitrate + Reduced acceptor (R00798, EC 1.7.99.-). Catalysed by nitrate reductase (cytochrome): A0T30_07705; nitrate reductase (cytochrome), electron transfer subunit: A0T30_07700. Alternatively: 2 Ferrocytochrome + Nitrate <=> 2 Ferricytochrome + Nitrite + H2O (R03071, EC 1.9.6.1). Catalysed by nitrate reductase (cytochrome): A0T30_07705.
Step 2: Nitrite <=> Ammonia. Ammonia + 3 NAD+ + 2 H2O <=> Nitrite + 3 NADH + 3 H+ (R00787, EC 1.7.1.15). Catalysed by nitrite reductase (NADH) large subunit: A0T30_15465; nitrite reductase (NADH) small subunit: A0T30_15470.

Phosphatidylethanolamine (PE) biosynthesis, PA => PS => PE (module M00093, complete in this genome):
Step 1: Phosphatidate <=> CDP-diacylglycerol. CTP + Phosphatidate <=> Diphosphate + CDP-diacylglycerol (R01799, EC 2.7.7.41). Catalysed by phosphatidate cytidylyltransferase: A0T30_02025, A0T30_07355.
Step 2: CDP-diacylglycerol <=> Phosphatidylserine. CDP-diacylglycerol + L-Serine <=> CMP + Phosphatidylserine (R01800, EC 2.7.8.8). Catalysed by CDP-diacylglycerol---serine O-phosphatidyltransferase: A0T30_06040.
Step 3: Phosphatidylserine <=> Phosphatidylethanolamine. Phosphatidylserine <=> Phosphatidylethanolamine + CO2 (R02055, EC 4.1.1.65). Catalysed by phosphatidylserine decarboxylase: A0T30_04835.

Arginine biosynthesis, ornithine => arginine (module M00844, complete in this genome):
Step 1: Carbamoyl phosphate + L-Ornithine <=> L-Citrulline. Carbamoyl phosphate + L-Ornithine <=> Orthophosphate + L-Citrulline (R01398, EC 2.1.3.3). Catalysed by ornithine carbamoyltransferase: A0T30_00280, A0T30_15645.
Step 2: L-Citrulline + L-Aspartate <=> N-(L-Arginino)succinate. ATP + L-Citrulline + L-Aspartate <=> AMP + Diphosphate + N-(L-Arginino)succinate (R01954, EC 6.3.4.5). Catalysed by argininosuccinate synthase: A0T30_09970.
Step 3: N-(L-Arginino)succinate <=> L-Arginine + Fumarate. N-(L-Arginino)succinate <=> Fumarate + L-Arginine (R01086, EC 4.3.2.1). Catalysed by argininosuccinate lyase: A0T30_00745.

GDP-Man biosynthesis, Fru-6P => GDP-Man (module M01000, complete in this genome):
Step 1: D-Fructose 6-phosphate <=> D-Mannose 6-phosphate. D-Mannose 6-phosphate <=> D-Fructose 6-phosphate (R00772, EC 5.3.1.8). Catalysed by mannose-1-phosphate guanylyltransferase / mannose-6-phosphate isomerase: A0T30_02630, cpsB (A0T30_11860).
Step 2: D-Mannose 6-phosphate <=> D-Mannose 1-phosphate (R01818, EC 5.4.2.8). Catalysed by phosphomannomutase / phosphoglucomutase: A0T30_01015.
Step 3: D-Mannose 1-phosphate <=> GDP-mannose. GTP + D-Mannose 1-phosphate <=> Diphosphate + GDP-mannose (R00885, EC 2.7.7.13). Catalysed by mannose-1-phosphate guanylyltransferase / mannose-6-phosphate isomerase: A0T30_02630, cpsB.

GDP-D-Rha biosynthesis, GDP-Man => GDP-D-Rha (module M01018, complete in this genome):
Step 1: GDP-mannose <=> GDP-4-dehydro-6-deoxy-D-mannose. GDP-mannose <=> GDP-4-dehydro-6-deoxy-D-mannose + H2O (R00888, EC 4.2.1.47). Catalysed by GDPmannose 4,6-dehydratase: A0T30_02625.
Step 2: GDP-4-dehydro-6-deoxy-D-mannose <=> GDP-6-deoxy-D-mannose. GDP-6-deoxy-D-mannose + NAD+ <=> GDP-4-dehydro-6-deoxy-D-mannose + NADH + H+ (R03397, EC 1.1.1.281). Catalysed by GDP-4-dehydro-6-deoxy-D-mannose reductase: A0T30_02620. Alternatively: GDP-6-deoxy-D-mannose + NADP+ <=> GDP-4-dehydro-6-deoxy-D-mannose + NADPH + H+ (R03399, EC 1.1.1.281). Catalysed by GDP-4-dehydro-6-deoxy-D-mannose reductase: A0T30_02620.

Cysteine biosynthesis, serine => cysteine (module M00021, complete in this genome):
Step 1: L-Serine <=> O-Acetyl-L-serine. L-Serine + Acetyl-CoA <=> O-Acetyl-L-serine + CoA (R00586, EC 2.3.1.30). Catalysed by serine O-acetyltransferase: A0T30_03345, A0T30_03820, A0T30_11295, A0T30_17770.
Step 2: O-Acetyl-L-serine + Hydrogen sulfide <=> L-Cysteine. O-Acetyl-L-serine + Hydrogen sulfide <=> L-Cysteine + Acetate (R00897, EC 2.5.1.47). Catalysed by cysteine synthase: A0T30_03825, A0T30_08735, A0T30_09205.

Glutathione biosynthesis, glutamate => glutathione (module M00118, complete in this genome):
Step 1: L-Glutamate <=> gamma-L-Glutamyl-L-cysteine. ATP + L-Glutamate + L-Cysteine <=> ADP + Orthophosphate + gamma-L-Glutamyl-L-cysteine (R00894, EC 6.3.2.2). Catalysed by glutamate---cysteine ligase: A0T30_03370.
Step 2: gamma-L-Glutamyl-L-cysteine <=> Glutathione. ATP + gamma-L-Glutamyl-L-cysteine + Glycine <=> ADP + Orthophosphate + Glutathione (R00497, EC 6.3.2.3). Catalysed by glutathione synthase: A0T30_03545.

Phosphate acetyltransferase-acetate kinase pathway, acetyl-CoA => acetate (module M00579, complete in this genome):
Step 1: Acetyl-CoA <=> Acetyl phosphate. Acetyl-CoA + Orthophosphate <=> CoA + Acetyl phosphate (R00230, EC 2.3.1.8). Catalysed by phosphate acetyltransferase: A0T30_07545.
Step 2: Acetyl phosphate <=> Acetate. ATP + Acetate <=> ADP + Acetyl phosphate (R00315, EC 2.7.2.1). Catalysed by acetate kinase: A0T30_07550.

Proline degradation, proline => glutamate (module M00970, complete in this genome):
Step 1: L-Proline <=> (S)-1-Pyrroline-5-carboxylate. L-Proline + Quinone <=> (S)-1-Pyrroline-5-carboxylate + Hydroquinone (R01253, EC 1.5.5.2). Catalysed by RHH-type transcriptional regulator, proline utilization regulon repressor / proline dehydrogenase / delta 1-pyrroline-5-carboxylate dehydrogenase: putA (A0T30_07185).
Step 2: (S)-1-Pyrroline-5-carboxylate <=> L-Glutamate 5-semialdehyde. L-Glutamate 5-semialdehyde <=> (S)-1-Pyrroline-5-carboxylate + H2O (R03314). Non-enzymatic.
Step 3: L-Glutamate 5-semialdehyde <=> L-Glutamate. L-Glutamate 5-semialdehyde + NADP+ + H2O <=> L-Glutamate + NADPH + H+ (R13148, EC 1.2.1.88). Catalysed by RHH-type transcriptional regulator, proline utilization regulon repressor / proline dehydrogenase / delta 1-pyrroline-5-carboxylate dehydrogenase: putA.

Tetrahydrofolate biosynthesis, GTP => THF (module M00126, partly present):
Step 1: GTP <=> Formamidopyrimidine nucleoside triphosphate. Reaction R00428 (A0T30_12825, A0T30_16585, A0T30_01775), as in step 1 of module M00988.
Step 2: Formamidopyrimidine nucleoside triphosphate <=> 2,5-Diaminopyrimidine nucleoside triphosphate. Reaction R05046 (A0T30_12825, A0T30_16585, A0T30_01775), as in step 2 of module M00988.
Step 3: 2,5-Diaminopyrimidine nucleoside triphosphate <=> 2,5-Diamino-6-(5'-triphosphoryl-3',4'-trihydroxy-2'-oxopentyl)-amino-4-oxopyrimidine. Reaction R05048 (A0T30_12825, A0T30_16585, A0T30_01775), as in step 3 of module M00988.
Step 4: 2,5-Diamino-6-(5'-triphosphoryl-3',4'-trihydroxy-2'-oxopentyl)-amino-4-oxopyrimidine <=> 7,8-Dihydroneopterin 3'-triphosphate. Reaction R04639 (A0T30_12825, A0T30_16585, A0T30_01775), as in step 4 of module M00988.
Step 5: 7,8-Dihydroneopterin 3'-triphosphate <=> Dihydroneopterin phosphate. Reaction R04638.
Step 6: Dihydroneopterin phosphate <=> 7,8-Dihydroneopterin. Reaction R04621.
Step 7: 7,8-Dihydroneopterin <=> 6-(Hydroxymethyl)-7,8-dihydropterin. 7,8-Dihydroneopterin <=> Glycolaldehyde + 6-(Hydroxymethyl)-7,8-dihydropterin (R03504, EC 4.1.2.25). Catalysed by 7,8-dihydroneopterin aldolase/epimerase/oxygenase: A0T30_20140.
Step 8: 6-(Hydroxymethyl)-7,8-dihydropterin <=> 6-Hydroxymethyl-7,8-dihydropterin diphosphate. ATP + 6-(Hydroxymethyl)-7,8-dihydropterin <=> AMP + 6-Hydroxymethyl-7,8-dihydropterin diphosphate (R03503, EC 2.7.6.3). Catalysed by 2-amino-4-hydroxy-6-hydroxymethyldihydropteridine diphosphokinase: A0T30_18010, A0T30_20135.
Step 9: From the product of step 7: 6-(Hydroxymethyl)-7,8-dihydropterin <=> Dihydropteroate. 6-(Hydroxymethyl)-7,8-dihydropterin + 4-Aminobenzoate <=> Dihydropteroate + H2O (R03066, EC 2.5.1.15). Catalysed by dihydropteroate synthase: folP (A0T30_18145).
Step 10: From the product of step 8: 6-Hydroxymethyl-7,8-dihydropterin diphosphate <=> Dihydropteroate. 6-Hydroxymethyl-7,8-dihydropterin diphosphate + 4-Aminobenzoate <=> Diphosphate + Dihydropteroate (R03067, EC 2.5.1.15). Catalysed by dihydropteroate synthase: folP.
Step 11: Dihydropteroate <=> Dihydrofolate. ATP + Dihydropteroate + L-Glutamate <=> ADP + Orthophosphate + Dihydrofolate (R02237, EC 6.3.2.12, 6.3.2.17). Catalysed by dihydrofolate synthase / folylpolyglutamate synthase: A0T30_09475.
Step 12: Dihydrofolate <=> Tetrahydrofolate. Tetrahydrofolate + NAD+ <=> Dihydrofolate + NADH + H+ (R00936, EC 1.5.1.3). Catalysed by dihydrofolate reductase: A0T30_00530; dihydromonapterin reductase / dihydrofolate reductase: A0T30_16580. Alternatively: Tetrahydrofolate + NADP+ <=> Dihydrofolate + NADPH + H+ (R00939, EC 1.5.1.3). Catalysed by dihydrofolate reductase: A0T30_00530; dihydromonapterin reductase / dihydrofolate reductase: A0T30_16580.

Cobalamin biosynthesis, aerobic, uroporphyrinogen III => precorrin 2 => cobyrinate a,c-diamide (module M00925, partly present):
Step 1: Uroporphyrinogen III <=> Precorrin 2. Reaction R03194 (A0T30_13155, A0T30_12915, A0T30_00720), as in step 6 of module M00846.
Step 2: Precorrin 2 <=> Precorrin 3A. S-Adenosyl-L-methionine + Precorrin 2 <=> S-Adenosyl-L-homocysteine + Precorrin 3A + H+ (R03948, EC 2.1.1.130). Catalysed by precorrin-2/cobalt-factor-2 C20-methyltransferase: A0T30_08820.
Step 3: Precorrin 3A <=> Precorrin 3B. Precorrin 3A + Oxygen + NADH + H+ <=> Precorrin 3B + NAD+ + H2O (R05217, EC 1.14.13.83). Catalysed by precorrin-3B synthase: A0T30_08810.
Step 4: Precorrin 3B <=> Precorrin 4. S-Adenosyl-L-methionine + Precorrin 3B <=> S-Adenosyl-L-homocysteine + Precorrin 4 (R05180, EC 2.1.1.131). Catalysed by cobalt-precorrin 5A hydrolase / cobalt-factor III methyltransferase / precorrin-3B C17-methyltransferase: A0T30_08825.
Step 5: Precorrin 4 <=> Precorrin 5. S-Adenosyl-L-methionine + Precorrin 4 <=> S-Adenosyl-L-homocysteine + Precorrin 5 (R05181, EC 2.1.1.133). Catalysed by precorrin-4/cobalt-precorrin-4 C11-methyltransferase: A0T30_08930.
Step 6: Precorrin 5 <=> Precorrin 6X. Precorrin 6X + Acetate + S-Adenosyl-L-homocysteine <=> Precorrin 5 + S-Adenosyl-L-methionine + H2O (R05219, EC 2.1.1.152). Catalysed by precorrin-6A synthase: A0T30_08895.
Step 7: Precorrin 6X <=> Precorrin 6Y. Precorrin 6Y + NADP+ <=> Precorrin 6X + NADPH + H+ (R05150, EC 1.3.1.54). Catalysed by precorrin-6A/cobalt-precorrin-6A reductase: A0T30_08800.
Step 8: Precorrin 6Y <=> Precorrin 8X. 2 S-Adenosyl-L-methionine + Precorrin 6Y <=> 2 S-Adenosyl-L-homocysteine + Precorrin 8X + CO2 (R05149, EC 2.1.1.132). Catalysed by precorrin-6B C5,15-methyltransferase / cobalt-precorrin-6B C5,C15-methyltransferase: A0T30_08805.
Step 9: Precorrin 8X <=> Hydrogenobyrinate (R05177, EC 5.4.99.61). Catalysed by precorrin-8X/cobalt-precorrin-8 methylmutase: A0T30_08815.
Step 10: Hydrogenobyrinate <=> Hydrogenobyrinate a,c diamide. Hydrogenobyrinate + 2 L-Glutamine + 2 ATP + 2 H2O <=> Hydrogenobyrinate a,c diamide + 2 Orthophosphate + 2 L-Glutamate + 2 ADP (R05224, EC 6.3.5.9). Catalysed by cobyrinic acid a,c-diamide synthase: A0T30_08970.
Step 11: Hydrogenobyrinate a,c diamide <=> Cob(II)yrinate a,c diamide. Hydrogenobyrinate a,c diamide + Cobalt ion + ATP + H2O <=> Cob(II)yrinate a,c diamide + Orthophosphate + ADP + H+ (R05227, EC 6.6.1.2). Catalysed by cobaltochelatase CobN: A0T30_08915.

Cobalamin biosynthesis, anaerobic, uroporphyrinogen III => sirohydrochlorin => cobyrinate a,c-diamide (module M00924, partly present):
Step 1: Uroporphyrinogen III <=> Precorrin 2. Reaction R03194 (A0T30_13155, A0T30_12915, A0T30_00720), as in step 6 of module M00846.
Step 2: Precorrin 2 <=> Sirohydrochlorin. Reaction R03947 (A0T30_13155), as in step 7 of module M00846.
Step 3: Sirohydrochlorin <=> Cobalt-sirohydrochlorin. Reaction R05807.
Step 4: Cobalt-sirohydrochlorin <=> Cobalt-factor III. Cobalt-sirohydrochlorin + S-Adenosyl-L-methionine <=> Cobalt-factor III + S-Adenosyl-L-homocysteine (R05808, EC 2.1.1.151). Catalysed by precorrin-2/cobalt-factor-2 C20-methyltransferase: A0T30_08820.
Step 5: Cobalt-factor III <=> Cobalt-precorrin 4. S-Adenosyl-L-methionine + Cobalt-factor III + Reduced acceptor <=> S-Adenosyl-L-homocysteine + Cobalt-precorrin 4 + Acceptor (R11580, EC 2.1.1.272). Catalysed by cobalt-precorrin 5A hydrolase / cobalt-factor III methyltransferase / precorrin-3B C17-methyltransferase: A0T30_08825.
Step 6: Cobalt-precorrin 4 <=> Cobalt-precorrin 5A. Cobalt-precorrin 4 + S-Adenosyl-L-methionine <=> Cobalt-precorrin 5A + S-Adenosyl-L-homocysteine (R05810, EC 2.1.1.271). Catalysed by precorrin-4/cobalt-precorrin-4 C11-methyltransferase: A0T30_08930.
Step 7: Cobalt-precorrin 5A <=> Cobalt-precorrin 5B. Cobalt-precorrin 5A + H2O <=> Cobalt-precorrin 5B + Acetaldehyde (R07772, EC 3.7.1.12). Catalysed by cobalt-precorrin 5A hydrolase: A0T30_08925; cobalt-precorrin 5A hydrolase / cobalt-factor III methyltransferase / precorrin-3B C17-methyltransferase: A0T30_08825.
Step 8: Cobalt-precorrin 5B <=> Cobalt-precorrin 6. Reaction R07773.
Step 9: Cobalt-precorrin 6 <=> Cobalt-dihydro-precorrin 6. Cobalt-precorrin 6 + NADH + H+ <=> Cobalt-dihydro-precorrin 6 + NAD+ (R05812, EC 1.3.1.106). Catalysed by precorrin-6A/cobalt-precorrin-6A reductase: A0T30_08800.
Step 10: Cobalt-dihydro-precorrin 6 <=> Cobalt-precorrin 7. Cobalt-dihydro-precorrin 6 + S-Adenosyl-L-methionine <=> Cobalt-precorrin 7 + S-Adenosyl-L-homocysteine + CO2 (R07774, EC 2.1.1.196). Catalysed by precorrin-6B C5,15-methyltransferase / cobalt-precorrin-6B C5,C15-methyltransferase: A0T30_08805.
Step 11: Cobalt-precorrin 7 <=> Cobalt-precorrin 8. Cobalt-precorrin 7 + S-Adenosyl-L-methionine <=> Cobalt-precorrin 8 + S-Adenosyl-L-homocysteine (R07775, EC 2.1.1.289). Catalysed by precorrin-6B C5,15-methyltransferase / cobalt-precorrin-6B C5,C15-methyltransferase: A0T30_08805.
Step 12: Cobalt-precorrin 8 <=> Cobyrinate (R05814, EC 5.4.99.60). Catalysed by precorrin-8X/cobalt-precorrin-8 methylmutase: A0T30_08815.
Step 13: Cobyrinate <=> Cob(II)yrinate a,c diamide. Cobyrinate + 2 L-Glutamine + 2 ATP + 2 H2O <=> Cob(II)yrinate a,c diamide + 2 L-Glutamate + 2 ADP + 2 Orthophosphate (R05815, EC 6.3.5.11). Catalysed by cobyrinic acid a,c-diamide synthase: A0T30_08970.

Pentose phosphate pathway (Pentose phosphate cycle) (module M00004, partly present):
Step 1: beta-D-Glucose 6-phosphate <=> D-Glucono-1,5-lactone 6-phosphate. Reaction R02736 (A0T30_01545), as in step 1 of module M00008. Alternatively: beta-D-Glucose 6-phosphate + NAD+ <=> D-Glucono-1,5-lactone 6-phosphate + NADH + H+ (R10907, EC 1.1.1.363). Catalysed by glucose-6-phosphate 1-dehydrogenase: A0T30_01545.
Step 2: D-Glucono-1,5-lactone 6-phosphate <=> 6-Phospho-D-gluconate. Reaction R02035 (A0T30_14820), as in step 2 of module M00008.
Step 3: 6-Phospho-D-gluconate <=> D-Ribulose 5-phosphate. Reaction R01528 or R10221.
Step 4: D-Ribulose 5-phosphate <=> D-Xylulose 5-phosphate. Reaction R01529 (A0T30_20020), as in step 4 of module M00007.
Step 5: From the product of step 3: D-Ribulose 5-phosphate <=> D-Ribose 5-phosphate. Reaction R01056 (A0T30_03120), as in step 5 of module M00007.
Step 6: D-Ribose 5-phosphate + D-Xylulose 5-phosphate <=> Sedoheptulose 7-phosphate + D-Glyceraldehyde 3-phosphate. Reaction R01641 (A0T30_03680), as in step 3 of module M00007.
Step 7: Sedoheptulose 7-phosphate + D-Glyceraldehyde 3-phosphate <=> D-Erythrose 4-phosphate + D-Fructose 6-phosphate. Reaction R08575 (A0T30_13690), as in step 2 of module M00007.
Step 8: D-Erythrose 4-phosphate + D-Xylulose 5-phosphate <=> D-Fructose 6-phosphate + D-Glyceraldehyde 3-phosphate. Reaction R01067 (A0T30_03680), as in step 1 of module M00007.
Step 9: D-Fructose 6-phosphate <=> alpha-D-Glucose 6-phosphate. alpha-D-Glucose 6-phosphate <=> D-Fructose 6-phosphate (R13199, EC 5.3.1.9). Catalysed by glucose-6-phosphate isomerase: A0T30_18030.
Step 10: alpha-D-Glucose 6-phosphate <=> beta-D-Glucose 6-phosphate (R02739, EC 5.1.3.15, 5.3.1.9). Catalysed by glucose-6-phosphate 1-epimerase: A0T30_01225; glucose-6-phosphate isomerase: A0T30_18030.

KDO2-lipid A biosynthesis, Raetz pathway, LpxL-LpxM type (module M00060, partly present):
Step 1: UDP-N-acetyl-alpha-D-glucosamine <=> UDP-3-O-(3-hydroxytetradecanoyl)-N-acetylglucosamine. (3R)-3-Hydroxytetradecanoyl-[acyl-carrier protein] + UDP-N-acetyl-alpha-D-glucosamine <=> Acyl-carrier protein + UDP-3-O-(3-hydroxytetradecanoyl)-N-acetylglucosamine (R04567, EC 2.3.1.129). Catalysed by UDP-N-acetylglucosamine acyltransferase: A0T30_07390.
Step 2: UDP-3-O-(3-hydroxytetradecanoyl)-N-acetylglucosamine <=> UDP-3-O-(3-hydroxytetradecanoyl)-D-glucosamine. UDP-3-O-(3-hydroxytetradecanoyl)-N-acetylglucosamine + H2O <=> UDP-3-O-(3-hydroxytetradecanoyl)-D-glucosamine + Acetate (R04587, EC 3.5.1.108). Catalysed by UDP-3-O-[3-hydroxymyristoyl] N-acetylglucosamine deacetylase: A0T30_05895.
Step 3: UDP-3-O-(3-hydroxytetradecanoyl)-D-glucosamine <=> UDP-2,3-bis(3-hydroxytetradecanoyl)glucosamine. UDP-3-O-(3-hydroxytetradecanoyl)-D-glucosamine + (3R)-3-Hydroxytetradecanoyl-[acyl-carrier protein] <=> UDP-2,3-bis(3-hydroxytetradecanoyl)glucosamine + Acyl-carrier protein (R04550, EC 2.3.1.191). Catalysed by UDP-3-O-[3-hydroxymyristoyl] glucosamine N-acyltransferase: A0T30_07380.
Step 4: UDP-2,3-bis(3-hydroxytetradecanoyl)glucosamine <=> Lipid X. UDP-2,3-bis(3-hydroxytetradecanoyl)glucosamine + H2O <=> UMP + Lipid X (R04549, EC 3.6.1.54). Catalysed by UDP-2,3-diacylglucosamine hydrolase: A0T30_10155.
Step 5: UDP-2,3-bis(3-hydroxytetradecanoyl)glucosamine + Lipid X <=> Lipid A disaccharide. UDP-2,3-bis(3-hydroxytetradecanoyl)glucosamine + Lipid X <=> UDP + Lipid A disaccharide (R04606, EC 2.4.1.182). Catalysed by lipid-A-disaccharide synthase: A0T30_07395.
Step 6: Lipid A disaccharide <=> 2,3,2'3'-Tetrakis(3-hydroxytetradecanoyl)-D-glucosaminyl-1,6-beta-D-glucosamine 1,4'-bisphosphate. ATP + Lipid A disaccharide <=> ADP + 2,3,2'3'-Tetrakis(3-hydroxytetradecanoyl)-D-glucosaminyl-1,6-beta-D-glucosamine 1,4'-bisphosphate (R04657, EC 2.7.1.130). Catalysed by tetraacyldisaccharide 4'-kinase: A0T30_14345.
Step 7: 2,3,2'3'-Tetrakis(3-hydroxytetradecanoyl)-D-glucosaminyl-1,6-beta-D-glucosamine 1,4'-bisphosphate <=> 3-Deoxy-D-manno-octulosonyl-lipid IV(A). 2,3,2'3'-Tetrakis(3-hydroxytetradecanoyl)-D-glucosaminyl-1,6-beta-D-glucosamine 1,4'-bisphosphate + CMP-3-deoxy-D-manno-octulosonate <=> 3-Deoxy-D-manno-octulosonyl-lipid IV(A) + CMP (R04658, EC 2.4.99.12). Catalysed by 3-deoxy-D-manno-octulosonic-acid transferase: A0T30_04805.
Step 8: 3-Deoxy-D-manno-octulosonyl-lipid IV(A) <=> KDO2-lipid IVA. 3-Deoxy-D-manno-octulosonyl-lipid IV(A) + CMP-3-deoxy-D-manno-octulosonate <=> KDO2-lipid IVA + CMP (R05074, EC 2.4.99.13). Catalysed by 3-deoxy-D-manno-octulosonic-acid transferase: A0T30_04805.
Step 9: KDO2-lipid IVA <=> Lauroyl-KDO2-lipid IV(A). Dodecanoyl-[acyl-carrier protein] + KDO2-lipid IVA <=> Lauroyl-KDO2-lipid IV(A) + Acyl-carrier protein (R05146, EC 2.3.1.241). Catalysed by Kdo2-lipid IVA lauroyltransferase/acyltransferase: A0T30_02085, A0T30_15890.
Step 10: Lauroyl-KDO2-lipid IV(A) <=> KDO2-lipid A. Reaction R05075.

Reductive citrate cycle (Arnon-Buchanan cycle) (module M00173, partly present):
Step 1: Acetyl-CoA <=> Pyruvate. Reaction R01196 or R10866.
Step 2: Pyruvate <=> Phosphoenolpyruvate. ATP + Pyruvate + H2O <=> AMP + Phosphoenolpyruvate + Orthophosphate (R00199, EC 2.7.9.2). Catalysed by pyruvate, water dikinase: A0T30_12280.
Step 3: Phosphoenolpyruvate <=> Oxaloacetate. Orthophosphate + Oxaloacetate <=> H2O + Phosphoenolpyruvate + CO2 (R00345, EC 4.1.1.31). Catalysed by phosphoenolpyruvate carboxylase: A0T30_07135.
  Alternative to steps 2-3: Pyruvate <=> Oxaloacetate. ATP + Pyruvate + HCO3- <=> ADP + Orthophosphate + Oxaloacetate (R00344, EC 6.4.1.1). Catalysed by pyruvate carboxylase subunit A: A0T30_01440; pyruvate carboxylase subunit B: A0T30_01435.
Step 4: Oxaloacetate <=> (S)-Malate. Reaction R00342.
Step 5: (S)-Malate <=> Fumarate. Reaction R01082 (A0T30_16570, A0T30_14955), as in step 9 of module M00009.
Step 6: Fumarate <=> Succinate. Reaction R02164 (sdhA, sdhB, A0T30_11960, A0T30_11965), as in step 8 of module M00009.
Step 7: Succinate <=> Succinyl-CoA. Reaction R00405 (A0T30_12000, sucC), as in step 7 of module M00009.
Step 8: Succinyl-CoA <=> 2-Oxoglutarate. Reaction R01197.
Step 9: 2-Oxoglutarate <=> Isocitrate. Reaction R00267 (A0T30_13220), as in step 3 of module M00009.
Step 10: Isocitrate <=> cis-Aconitate. Reaction R01900 (A0T30_09930), as in step 2 of module M00009.
Step 11: cis-Aconitate <=> Citrate. Reaction R01325 (A0T30_09930), as in step 2 of module M00009.
Step 12: Citrate <=> (3S)-Citryl-CoA. Reaction R01322.
